One subsystem of Leaf220 (apachecolab/GEM-Generation-Pipeline), a genome-scale metabolic model of an organism or community that the file does not name: 10 reactions and 20 genes.

1. Adenosine deaminase, EC 3.5.4.4
   Adenosine + H_2O + H+ => Inosine + Ammonium  (cytosol)
   Genes: WP_201781852.1
   Rhea 24408, 24409; KEGG R01560; MetaNetX MNXR190575

2. Guanine deaminase, EC 3.5.4.3
   Guanine + H_2O + H+ => Ammonium + Xanthine  (cytosol)
   Genes: WP_055835465.1 or WP_055842275.1 or WP_055842711.1
   Rhea 14665, 14666; KEGG R01676; MetaNetX MNXR145141

3. Xanthine dehydrogenase, EC 1.17.1.4
   H_2O + NAD+ + Xanthine => H+ + NADH + Urate  (cytosol)
   Genes: WP_055839620.1 or WP_156362824.1 or (WP_055832964.1 and WP_055838077.1) or (WP_055842659.1 and WP_055843067.1) or (WP_082448657.1 and WP_156362824.1)
   Rhea 16669, 16670; KEGG R02103; MetaNetX MNXR146739

4. Uricase, EC 1.7.3.3
   2 H_2O + O_2 + Urate => Allantoin + CO_2 + Hydrogen peroxide  (cytosol)
   Genes: WP_055836676.1
   Rhea 30651, 30652; MetaNetX MNXR146729

5. Allantoinase, EC 3.5.2.5
   Allantoin + H_2O => Allantoate + H+  (cytosol)
   Genes: WP_055833739.1 or WP_055841643.1
   Rhea 30819, 30820; MetaNetX MNXR95769

6. Allantoate amidohydrolase, EC 3.5.3.9
   Allantoate + 2 H_2O + 2 H+ => CO_2 + 2 Ammonium + (-)-Ureidoglycolate  (cytosol)
   Genes: WP_055833742.1 or WP_236698361.1
   Rhea 32279, 32280; MetaNetX MNXR95768

7. ATAH_1
   Allantoate + H_2O <=> (-)-Ureidoglycolate + Urea  (cytosol)
   Genes: WP_055836081.1 or WP_055842087.1
   KEGG R02422; MetaNetX MNXR95767

8. Xanthine phosphoribosyltransferase, EC 2.4.2.22, 2.4.2.8
   5-Phospho-alpha-D-ribose 1-diphosphate + Xanthine => Diphosphate + Xanthosine 5'-phosphate  (cytosol)
   Genes: WP_055838712.1
   Rhea 10800, 10801; KEGG R02142; MetaNetX MNXR189022

9. 5'-nucleotidase (IMP), EC 3.1.3.5, 3.1.3.99
   H_2O + IMP => Inosine + Phosphate  (cytosol)
   Genes: WP_055842128.1
   Rhea 27718, 27719; KEGG R01126; MetaNetX MNXR188527

10. Purine-nucleoside phosphorylase (Deoxyinosine), EC 2.4.2.1, 2.4.2.4
   Deoxyinosine + Phosphate <=> 2-Deoxy-D-ribose 1-phosphate + Hypoxanthine  (cytosol)
   Rhea 27750, 27751; KEGG R02748; MetaNetX MNXR146182

Subsystem: Purine catabolism